A KEGG organism pathway
Organism: Enterobacter hormaechei subsp. hoffmannii ECNIH3 (Prokaryotes > Bacteria > Enterobacteria > Enterobacter)
Projected from a reference pathway through KEGG orthologs, so not all of it need apply to this organism.

## Reaction sequence 1 (genes listed for only part of it)
1. L-Glutamate => 4-Aminobutanoate. Reaction R00261. No gene is listed for this step.
2. 4-Aminobutanoate <=> Succinate semialdehyde. 4-Aminobutanoate + 2-Oxoglutarate <=> Succinate semialdehyde + L-Glutamate (R01648, EC 2.6.1.19). Catalysed by 4-aminobutyrate aminotransferase: ECNIH3_20670.
3. Succinate semialdehyde => Succinate. Succinate semialdehyde + NAD+ + H2O <=> Succinate + NADH + H+ (R00713, EC 1.2.1.16, 1.2.1.24). Catalysed by succinate-semialdehyde dehydrogenase / glutarate-semialdehyde dehydrogenase: ECNIH3_02980, gabD (ECNIH3_19725); succinate-semialdehyde dehydrogenase: ECNIH3_10565. Alternatively: Succinate semialdehyde + NADP+ + H2O <=> Succinate + NADPH + H+ (R00714, EC 1.2.1.16, 1.2.1.79). Catalysed by succinate-semialdehyde dehydrogenase / glutarate-semialdehyde dehydrogenase: ECNIH3_02980, gabD; succinate-semialdehyde dehydrogenase: ECNIH3_10565.

## Further reactions
* L-Glutamate <=> Ammonia + 2-Oxoglutarate. L-Glutamate + NADP+ + H2O <=> 2-Oxoglutarate + Ammonia + NADPH + H+ (R00248, EC 1.4.1.13, 1.4.1.4). Catalysed by glutamate dehydrogenase (NADP+): ECNIH3_08635; glutamate synthase (NADPH) large chain: gltB (ECNIH3_19615); glutamate synthase (NADPH) small chain: ECNIH3_19620.
* L-Glutamine + 2-Oxoglutarate => L-Glutamate. 2 L-Glutamate + NADP+ <=> L-Glutamine + 2-Oxoglutarate + NADPH + H+ (R00114, EC 1.4.1.13). Catalysed by glutamate synthase (NADPH) large chain: gltB; glutamate synthase (NADPH) small chain: ECNIH3_19620.
* L-Glutamate => L-Glutamine. ATP + L-Glutamate + Ammonia <=> ADP + Orthophosphate + L-Glutamine (R00253, EC 6.3.1.2). Catalysed by glutamine synthetase: glnA (ECNIH3_21875).
* L-Glutamine => Ammonia + L-Glutamate. L-Glutamine + H2O <=> L-Glutamate + Ammonia (R00256, EC 3.5.1.2, 6.3.5.5). Catalysed by glutaminase: ECNIH3_10575; carbamoyl-phosphate synthase large subunit: carB (ECNIH3_03440); carbamoyl-phosphate synthase small subunit: ECNIH3_03435.
* L-Glutamine => Carbamoyl phosphate. 2 ATP + L-Glutamine + HCO3- + H2O <=> 2 ADP + Orthophosphate + L-Glutamate + Carbamoyl phosphate (R00575, EC 6.3.5.5). Catalysed by carbamoyl-phosphate synthase large subunit: carB; carbamoyl-phosphate synthase small subunit: ECNIH3_03435.
* 2-Oxoglutaramate => 2-Oxoglutarate. 2-Oxoglutaramate + H2O <=> 2-Oxoglutarate + Ammonia (R00269, EC 3.5.1.3). Catalysed by omega-amidase: ECNIH3_04330.
* L-Glutamine => D-Glucosamine 6-phosphate. L-Glutamine + D-Fructose 6-phosphate <=> L-Glutamate + D-Glucosamine 6-phosphate (R00768, EC 2.6.1.16). Catalysed by glutamine---fructose-6-phosphate transaminase (isomerizing): ECNIH3_00135.
* L-Glutamine => 5-Phosphoribosylamine. 5-Phosphoribosylamine + Diphosphate + L-Glutamate <=> L-Glutamine + 5-Phospho-alpha-D-ribose 1-diphosphate + H2O (R01072, EC 2.4.2.14). Catalysed by amidophosphoribosyltransferase: ECNIH3_15195.
* (S)-1-Pyrroline-5-carboxylate <=> L-Glutamate. (S)-1-Pyrroline-5-carboxylate + NAD+ + 2 H2O <=> L-Glutamate + NADH + H+ (R00707, EC 1.2.1.88). Catalysed by RHH-type transcriptional regulator, proline utilization regulon repressor / proline dehydrogenase / delta 1-pyrroline-5-carboxylate dehydrogenase: putA (ECNIH3_07885).
* (S)-1-Pyrroline-5-carboxylate <=> L-Glutamate. (S)-1-Pyrroline-5-carboxylate + NADP+ + 2 H2O <=> L-Glutamate + NADPH + H+ (R00708, EC 1.2.1.88). Catalysed by RHH-type transcriptional regulator, proline utilization regulon repressor / proline dehydrogenase / delta 1-pyrroline-5-carboxylate dehydrogenase: putA.
* L-Alanine <=> Pyruvate. L-Alanine + 2-Oxoglutarate <=> Pyruvate + L-Glutamate (R00258, EC 2.6.1.2). Catalysed by alanine-synthesizing transaminase: ECNIH3_15060.
* 2-Oxosuccinamate => Oxaloacetate. 2-Oxosuccinamate + H2O <=> Oxaloacetate + Ammonia (R00348, EC 3.5.1.3). Catalysed by omega-amidase: ECNIH3_04330.
* L-Aspartate <=> Oxaloacetate. L-Aspartate + 2-Oxoglutarate <=> Oxaloacetate + L-Glutamate (R00355, EC 2.6.1.1). Catalysed by aspartate aminotransferase: ECNIH3_07580.
* L-Aspartate => Oxaloacetate. L-Aspartate + H2O + Oxygen <=> Oxaloacetate + Ammonia + Hydrogen peroxide (R00357, EC 1.4.3.16). Catalysed by L-aspartate oxidase: ECNIH3_16180.
* L-Aspartate => L-Asparagine. ATP + L-Aspartate + Ammonia <=> AMP + Diphosphate + L-Asparagine (R00483, EC 6.3.1.1). Catalysed by aspartate--ammonia ligase: ECNIH3_00060.
* L-Asparagine => L-Aspartate. L-Asparagine + H2O <=> L-Aspartate + Ammonia (R00485, EC 3.5.1.1). Catalysed by L-asparaginase: ansA (ECNIH3_08610); L-asparaginase / beta-aspartyl-peptidase: ECNIH3_06965.
* L-Aspartate => Fumarate. L-Aspartate <=> Fumarate + Ammonia (R00490, EC 4.3.1.1). Catalysed by aspartate ammonia-lyase: aspA (ECNIH3_02080).
* L-Aspartate <=> L-Asparagine. ATP + L-Aspartate + L-Glutamine + H2O <=> AMP + Diphosphate + L-Asparagine + L-Glutamate (R00578, EC 6.3.5.4). Catalysed by asparagine synthase (glutamine-hydrolysing): asnB (ECNIH3_06225).
* L-Aspartate => N6-(1,2-Dicarboxyethyl)-AMP. GTP + IMP + L-Aspartate <=> GDP + Orthophosphate + N6-(1,2-Dicarboxyethyl)-AMP (R01135, EC 6.3.4.4). Catalysed by adenylosuccinate synthase: ECNIH3_02290.
* N6-(1,2-Dicarboxyethyl)-AMP => Fumarate. N6-(1,2-Dicarboxyethyl)-AMP <=> Fumarate + AMP (R01083, EC 4.3.2.2). Catalysed by adenylosuccinate lyase: ECNIH3_08440.
* L-Aspartate => N-Carbamoyl-L-aspartate. Carbamoyl phosphate + L-Aspartate <=> Orthophosphate + N-Carbamoyl-L-aspartate (R01397, EC 2.1.3.2). Catalysed by aspartate carbamoyltransferase catalytic subunit: ECNIH3_02665; aspartate carbamoyltransferase regulatory subunit: ECNIH3_02660.
* L-Aspartate => N-(L-Arginino)succinate. ATP + L-Citrulline + L-Aspartate <=> AMP + Diphosphate + N-(L-Arginino)succinate (R01954, EC 6.3.4.5). Catalysed by argininosuccinate synthase: ECNIH3_19365.
* N-(L-Arginino)succinate => Fumarate. N-(L-Arginino)succinate <=> Fumarate + L-Arginine (R01086, EC 4.3.2.1). Catalysed by argininosuccinate lyase: ECNIH3_21460.

This pathway is Alanine, aspartate and glutamate metabolism - Enterobacter hormaechei subsp. hoffmannii ECNIH3.
KEGG pathway ecla00250
Class: Metabolism > Amino acid metabolism
